De Novo Triacylglycerol Biosynthesis TG(18:0/15:0/20:2(11Z,14Z)) (PW141861)

Organism: Mus musculus
Category: Metabolic
Propagated by homology from PW033839

Summary
A triglyceride (TG, triacylglycerol, TAG, or triacylglyceride) is an ester derived from glycerol and three fatty acids. Triglycerides are the main constituents of body fat in humans and other animals, as well as vegetable fat. They are also present in the blood to enable the bidirectional transference of adipose fat and blood glucose from the liver, and are a major component of human skin oils. (Wikipedia) De novo biosynthesis of triglycerides is also known as the phosphatidic acid pathway, and it is mainly associated with the liver and adipose tissue. All membrane-localized enzymes are coloured dark green in the image. First, dihydroxyacetone phosphate (or glycerone phosphate) from glycolysis is used by the cytosolic enzyme glycerol-3-phosphate dehydrogenase [NAD(+)] to synthesize sn-glycerol 3-phosphate. Second, the mitochondrial outer membrane enzyme glycerol-3-phosphate acyltransferase esterifies an acyl-group to the sn-1 position of sn-glycerol 3-phosphate to form 1-acyl-sn-glycerol 3-phosphate (lysophosphatidic acid or LPA). The next three steps are localized to the endoplasmic reticulum membrane. The enzyme 1-acyl-sn-glycerol-3-phosphate acyltransferase converts LPA into phosphatidic acid (1,2-diacyl-sn-glycerol 3-phosphate) by esterifying an acyl-group to the sn-2 position of the glycerol backbone. Next, magnesium-dependent phosphatidate phosphatase catalyzes the conversion of phosphatidic acid into diacylglycerol. Last, the enzyme diacylglycerol O-acyltransferase synthesizes triacylglycerol from diacylglycerol and a fatty acyl-CoA.

Reactions among these elements
1. Dihydroxyacetone phosphate + NADH => Glycerol 3-phosphate + NAD; catalysed by Glycerol-3-phosphate dehydrogenase [NAD(+)], cytoplasmic (Gpd1)
2. Stearoyl-CoA + Glycerol 3-phosphate => Coenzyme A + LysoPA(18:0/0:0); catalysed by Glycerol-3-phosphate acyltransferase (Gpam), glycerol-3-phosphate acyltransferase
3. LysoPA(18:0/0:0) + Pentadecanoyl-CoA => Coenzyme A + PA(18:0/15:0); catalysed by 1-Acyl-sn-glycerol-3-phosphate acyltransferase
4. PA(18:0/15:0) + Water => DG(18:0/15:0/0:0) + Phosphate; catalysed by Phosphatidate phosphatase
5. DG(18:0/15:0/0:0) + Eicosadienoyl-CoA => TG(18:0/15:0/20:2(11Z,14Z)) + Coenzyme A; catalysed by Diacylglycerol O-acyltransferase

Proteins
Glycerol-3-phosphate dehydrogenase [NAD(+)], cytoplasmic (Gpd1, P13707); Glycerol-3-phosphate dehydrogenase [NAD(+)], cytoplasmic (Gpd1, Q5DTS5); Glycerol-3-phosphate acyltransferase; 1-acyl-sn-glycerol-3-phosphate acyltransferase

Genes in the diagram
Gpam, Agpat1, Lpin1, Dgat1

Metabolites
Coenzyme A; DG(18:0/15:0/0:0); Dihydroxyacetone phosphate; Eicosadienoyl-CoA; Glycerol 3-phosphate; Hydrogen Ion; LysoPA(18:0/0:0); NAD; NADH; PA(18:0/15:0); Pentadecanoyl-CoA; Phosphate; Stearoyl-CoA; TG(18:0/15:0/20:2(11Z,14Z)); Water